Pathway: Peptidoglycan biosynthesis - Bacillus sp. BH072
KEGG pathway bacb00550
Organism: Bacillus sp. BH072 (Prokaryotes > Bacteria > Bacilli > Bacillus)
Derived from the reference map by orthology, which does not show that the pathway is active here.
Class: Metabolism > Glycan biosynthesis and metabolism

Reactions:
  UDP-N-acetyl-alpha-D-glucosamine => UDP-N-acetyl-3-(1-carboxyvinyl)-D-glucosamine. Phosphoenolpyruvate + UDP-N-acetyl-alpha-D-glucosamine <=> UDP-N-acetyl-3-(1-carboxyvinyl)-D-glucosamine + Orthophosphate (R00660, EC 2.5.1.7). Catalysed by UDP-N-acetylglucosamine 1-carboxyvinyltransferase: OY17_00635, OY17_00805.
  UDP-N-acetyl-3-(1-carboxyvinyl)-D-glucosamine => UDP-N-acetylmuramate. UDP-N-acetylmuramate + NAD+ <=> UDP-N-acetyl-3-(1-carboxyvinyl)-D-glucosamine + NADH + H+ (R03191, EC 1.3.1.98). Catalysed by UDP-N-acetylmuramate dehydrogenase: OY17_10615.
  UDP-N-acetylmuramate => UDP-N-acetylmuramoyl-L-alanine. ATP + UDP-N-acetylmuramate + L-Alanine <=> ADP + Orthophosphate + UDP-N-acetylmuramoyl-L-alanine (R03193, EC 6.3.2.8). Catalysed by UDP-N-acetylmuramate--alanine ligase: OY17_16775.
  UDP-N-acetylmuramoyl-L-alanine => UDP-N-acetylmuramoyl-L-alanyl-D-glutamate. ATP + UDP-N-acetylmuramoyl-L-alanine + D-Glutamate <=> ADP + Orthophosphate + UDP-N-acetylmuramoyl-L-alanyl-D-glutamate (R02783, EC 6.3.2.9). Catalysed by UDP-N-acetylmuramoylalanine--D-glutamate ligase: murD (OY17_10600).
  UDP-N-acetylmuramoyl-L-alanyl-gamma-D-glutamyl-L-lysine + D-Alanyl-D-alanine => UDPMurNAc(oyl-L-Ala-D-gamma-Glu-L-Lys-D-Ala-D-Ala). ATP + UDP-N-acetylmuramoyl-L-alanyl-gamma-D-glutamyl-L-lysine + D-Alanyl-D-alanine <=> ADP + Orthophosphate + UDPMurNAc(oyl-L-Ala-D-gamma-Glu-L-Lys-D-Ala-D-Ala) (R04573, EC 6.3.2.10). Catalysed by UDP-N-acetylmuramoyl-tripeptide--D-alanyl-D-alanine ligase: OY17_05085.
  UDPMurNAc(oyl-L-Ala-D-gamma-Glu-L-Lys-D-Ala-D-Ala) + di-trans,poly-cis-Undecaprenyl phosphate => MurAc(oyl-L-Ala-D-gamma-Glu-L-Lys-D-Ala-D-Ala)-diphospho-undecaprenol. UDPMurNAc(oyl-L-Ala-D-gamma-Glu-L-Lys-D-Ala-D-Ala) + di-trans,poly-cis-Undecaprenyl phosphate <=> UMP + MurAc(oyl-L-Ala-D-gamma-Glu-L-Lys-D-Ala-D-Ala)-diphospho-undecaprenol (R05629, EC 2.7.8.13). Catalysed by phospho-N-acetylmuramoyl-pentapeptide-transferase: OY17_10595.
  MurAc(oyl-L-Ala-D-gamma-Glu-L-Lys-D-Ala-D-Ala)-diphospho-undecaprenol => Undecaprenyl-diphospho-N-acetylmuramoyl-(N-acetylglucosamine)-L-alanyl-gamma-D-glutamyl-L-lysyl-D-alanyl-D-alanine. MurAc(oyl-L-Ala-D-gamma-Glu-L-Lys-D-Ala-D-Ala)-diphospho-undecaprenol + UDP-N-acetyl-alpha-D-glucosamine <=> Undecaprenyl-diphospho-N-acetylmuramoyl-(N-acetylglucosamine)-L-alanyl-gamma-D-glutamyl-L-lysyl-D-alanyl-D-alanine + UDP (R05662, EC 2.4.1.227). Catalysed by UDP-N-acetylglucosamine--N-acetylmuramyl-(pentapeptide) pyrophosphoryl-undecaprenol N-acetylglucosamine transferase: OY17_10610.
  UDP-N-acetylmuramoyl-L-alanyl-D-glutamate => UDP-N-acetylmuramoyl-L-alanyl-gamma-D-glutamyl-meso-2,6-diaminopimelate. ATP + UDP-N-acetylmuramoyl-L-alanyl-D-glutamate + meso-2,6-Diaminoheptanedioate <=> ADP + Orthophosphate + UDP-N-acetylmuramoyl-L-alanyl-gamma-D-glutamyl-meso-2,6-diaminopimelate (R02788, EC 6.3.2.13). Catalysed by UDP-N-acetylmuramoyl-L-alanyl-D-glutamate--2,6-diaminopimelate ligase: OY17_10590.
  UDP-N-acetylmuramoyl-L-alanyl-gamma-D-glutamyl-meso-2,6-diaminopimelate + D-Alanyl-D-alanine => UDP-N-acetylmuramoyl-L-alanyl-D-glutamyl-6-carboxy-L-lysyl-D-alanyl-D-alanine. ATP + UDP-N-acetylmuramoyl-L-alanyl-gamma-D-glutamyl-meso-2,6-diaminopimelate + D-Alanyl-D-alanine <=> ADP + Orthophosphate + UDP-N-acetylmuramoyl-L-alanyl-D-glutamyl-6-carboxy-L-lysyl-D-alanyl-D-alanine (R04617, EC 6.3.2.10). Catalysed by UDP-N-acetylmuramoyl-tripeptide--D-alanyl-D-alanine ligase: OY17_05085.
  UDP-N-acetylmuramoyl-L-alanyl-D-glutamyl-6-carboxy-L-lysyl-D-alanyl-D-alanine + di-trans,poly-cis-Undecaprenyl phosphate => Undecaprenyl-diphospho-N-acetylmuramoyl-L-alanyl-D-glutamyl-meso-2,6-diaminopimeloyl-D-alanyl-D-alanine. UDP-N-acetylmuramoyl-L-alanyl-D-glutamyl-6-carboxy-L-lysyl-D-alanyl-D-alanine + di-trans,poly-cis-Undecaprenyl phosphate <=> UMP + Undecaprenyl-diphospho-N-acetylmuramoyl-L-alanyl-D-glutamyl-meso-2,6-diaminopimeloyl-D-alanyl-D-alanine (R05630, EC 2.7.8.13). Catalysed by phospho-N-acetylmuramoyl-pentapeptide-transferase: OY17_10595.
  Undecaprenyl-diphospho-N-acetylmuramoyl-L-alanyl-D-glutamyl-meso-2,6-diaminopimeloyl-D-alanyl-D-alanine => Undecaprenyl-diphospho-N-acetylmuramoyl-(N-acetylglucosamine)-L-alanyl-D-glutamyl-meso-2,6-diaminopimeloyl-D-alanyl-D-alanine. Undecaprenyl-diphospho-N-acetylmuramoyl-L-alanyl-D-glutamyl-meso-2,6-diaminopimeloyl-D-alanyl-D-alanine + UDP-N-acetyl-alpha-D-glucosamine <=> Undecaprenyl-diphospho-N-acetylmuramoyl-(N-acetylglucosamine)-L-alanyl-D-glutamyl-meso-2,6-diaminopimeloyl-D-alanyl-D-alanine + UDP (R05032, EC 2.4.1.227). Catalysed by UDP-N-acetylglucosamine--N-acetylmuramyl-(pentapeptide) pyrophosphoryl-undecaprenol N-acetylglucosamine transferase: OY17_10610.
  UDP-N-acetyl-3-(1-carboxyvinyl)-D-glucosamine => UDP-N-acetylmuramate. UDP-N-acetylmuramate + NADP+ <=> UDP-N-acetyl-3-(1-carboxyvinyl)-D-glucosamine + NADPH + H+ (R03192, EC 1.3.1.98). Catalysed by UDP-N-acetylmuramate dehydrogenase: OY17_10615.
  D-Alanine <=> D-Alanyl-D-alanine. ATP + 2 D-Alanine <=> ADP + Orthophosphate + D-Alanyl-D-alanine (R01150, EC 6.3.2.4). Catalysed by D-alanine-D-alanine ligase: ddl (OY17_05080).
  di-trans,poly-cis-Undecaprenol => di-trans,poly-cis-Undecaprenyl phosphate. ATP + di-trans,poly-cis-Undecaprenol <=> ADP + di-trans,poly-cis-Undecaprenyl phosphate (R05626, EC 2.7.1.66). Catalysed by undecaprenol kinase: OY17_15060.
  trans,trans-Farnesyl diphosphate => di-trans,poly-cis-Undecaprenyl diphosphate. trans,trans-Farnesyl diphosphate + 8 Isopentenyl diphosphate <=> di-trans,poly-cis-Undecaprenyl diphosphate + 8 Diphosphate (R06447, EC 2.5.1.31). Catalysed by undecaprenyl diphosphate synthase: OY17_11265.
  di-trans,poly-cis-Undecaprenyl diphosphate => di-trans,poly-cis-Undecaprenyl phosphate. di-trans,poly-cis-Undecaprenyl diphosphate + H2O <=> di-trans,poly-cis-Undecaprenyl phosphate + Orthophosphate (R05627, EC 3.6.1.27). Catalysed by undecaprenyl-diphosphatase: OY17_17430; undecaprenyl-diphosphatase: OY17_00525, OY17_06740.

Other genes on the map:
  OY17_13515: peptidase [K05366; EC 2.4.99.28, 3.4.16.4]
  OY17_07855: penicillin-binding protein [K12555; EC 2.4.99.28, 3.4.16.4]
  OY17_17610: penicillin-binding protein [K18770; EC 2.4.99.28, 3.4.16.4]
  OY17_00980: penicillin-binding protein [K21464; EC 2.4.99.28, 3.4.16.4]
  OY17_00520: cell division protein FtsW [K03588; EC 2.4.99.28]
  OY17_10430: cell division protein FtsW [K03588; EC 2.4.99.28]
  OY17_10605: stage V sporulation protein E [K03588; EC 2.4.99.28]
  OY17_01335: rod shape-determining protein RodA [K05837; EC 2.4.99.28]
  OY17_10580: penicillin-binding protein [K08724]
  OY17_10585: stage V sporulation protein D [K08384]
  OY17_14915: penicillin-binding protein [K21465]
  OY17_09970: penicillin-binding protein [K21466]
  OY17_02810: D-alanyl-D-alanine carboxypeptidase [K07258; EC 3.4.16.4]
  OY17_13935: D-alanyl-D-alanine carboxypeptidase [K07258; EC 3.4.16.4]
  OY17_14065: D-alanyl-D-alanine carboxypeptidase [K07258; EC 3.4.16.4]
  OY17_12370: D-alanyl-D-alanine carboxypeptidase [K07259; EC 3.4.16.4, 3.4.21.-]
  OY17_03790: esterase [K21469; EC 3.4.16.4]
  OY17_12840: peptidase M15 [K07260; EC 3.4.17.14]
